Alanine, aspartate and glutamate metabolism in Alteromonas macleodii (strain Black Sea 11)
Subsystem of Path2Models BMID000000142453, a genome-scale metabolic model of Alteromonas macleodii (strain Black Sea 11). It holds 30 reactions and 29 genes.
The model assigns no subsystems; reactions are grouped by the KEGG pathway of their KEGG reaction, so a group may be only a fragment of its pathway. Arrows are two-way because the pipeline did not curate directions.

1. 5-phosphoribosylamine:diphosphate phospho-alpha-D-ribosyltransferase (glutamate-amidating), EC 2.4.2.14
   H2O + L-glutamine zwitterion + 5-phosphoribosyl diphosphate <-> diphosphate(3-) + 5-phosphonato-D-ribosylaminium(1-) + L-glutamate  (intracellular)
   Genes: AMBLS11_11460

2. hydrogen-carbonate:L-glutamine amido-ligase (ADP-forming, carbamate-phosphorylating), EC 6.3.5.5
   H2O + 2 ATP + L-glutamine zwitterion + bicarbonate <-> 2 H(+) + carbamoyl phosphate(2-) + 2 ADP + L-glutamate + phosphate  (intracellular)
   Genes: AMBLS11_04900 or AMBLS11_06705 or AMBLS11_06710

3. carbamoyl-phosphate:L-aspartate carbamoyltransferase, EC 2.1.3.2
   H(+) + N-carbamoyl-L-aspartate(2-) + phosphate <-> carbamoyl phosphate(2-) + L-aspartate(1-)  (intracellular)
   Genes: AMBLS11_01895

4. IMP:L-aspartate ligase (GDP-forming), EC 6.3.4.4
   H(+) + IMP(2-) + L-aspartate(1-) + GTP <-> 2 H(+) + GDP(2-) + N(6)-(1,2-dicarboxylatoethyl)-AMP(4-) + phosphate  (intracellular)
   Genes: AMBLS11_02400

5. N6-(1,2-dicarboxyethyl)AMP AMP-lyase (fumarate-forming), EC 4.3.2.2
   AMP + fumarate(2-) <-> N(6)-(1,2-dicarboxylatoethyl)-AMP(4-)  (intracellular)
   Genes: AMBLS11_08340

6. N-Acetyl-L-aspartate amidohydrolase, EC 3.5.1.15
   H2O + N-acetyl-L-aspartate(2-) <-> acetate + L-aspartate(1-)  (intracellular)
   Genes: AMBLS11_13990

7. L-aspartate:L-glutamine amido-ligase (AMP-forming), EC 6.3.5.4
   H2O + ATP + L-glutamine zwitterion + L-aspartate(1-) <-> H(+) + diphosphate(3-) + AMP + L-asparagine zwitterion + L-glutamate  (intracellular)
   Genes: AMBLS11_05760 or AMBLS11_08430 or AMBLS11_14615 or AMBLS11_14620

8. L-Asparagine amidohydrolase, EC 3.5.1.1, 3.5.1.38, 3.5.5.4
   NH4(+) + L-aspartate(1-) <-> L-asparagine zwitterion + H2O  (intracellular)
   Genes: AMBLS11_08430 or AMBLS11_05760

9. L-aspartate:ammonia ligase (AMP-forming), EC 6.3.1.1, 6.3.5.4
   H(+) + diphosphate(3-) + AMP + L-asparagine zwitterion <-> NH4(+) + ATP + L-aspartate(1-)  (intracellular)
   Genes: AMBLS11_05760 or AMBLS11_08430

10. aspartate racemase, EC 5.1.1.13
   D-aspartate(1-) <-> L-aspartate(1-)  (intracellular)
   Genes: AMBLS11_18565

11. L-Aspartic acid:oxygen oxidoreductase (deaminating), EC 1.4.3.15, 1.4.3.16, 1.4.3.2
   H2O + dioxygen + L-aspartate(1-) <-> NH4(+) + hydrogen peroxide + oxaloacetate  (intracellular)
   Genes: AMBLS11_12550

12. L-Alanine:NAD+ oxidoreductase (deaminating), EC 1.4.1.1
   H2O + L-alanine zwitterion + NAD(+) <-> H(+) + NADH(2-) + NH4(+) + pyruvate  (intracellular)
   Genes: AMBLS11_09845 or AMBLS11_09310 or AMBLS11_10550

13. Succinate-semialdehyde:NAD+ oxidoreductase, EC 1.2.1.16, 1.2.1.24
   2 H(+) + NADH(2-) + succinate(2-) <-> 4-oxobutanoate + H2O + NAD(+)  (intracellular)
   Genes: AMBLS11_18295

14. L-glutamate:NAD+ oxidoreductase (transaminating), EC 1.4.1.14
   H(+) + NADH(2-) + 2-oxoglutarate + L-glutamine zwitterion <-> NAD(+) + 2 L-glutamate  (intracellular)
   Genes: AMBLS11_14615 or AMBLS11_14620 or AMBLS11_08575 or AMBLS11_09380 or AMBLS11_05760

15. L-Alanine:2-oxoglutarate aminotransferase, EC 2.6.1.2
   pyruvate + L-glutamate <-> 2-oxoglutarate + L-alanine zwitterion  (intracellular)
   Genes: AMBLS11_10550 or AMBLS11_09310 or AMBLS11_09845

16. L-Glutamate:NADP+ oxidoreductase (transaminating), EC 1.4.1.13
   H(+) + 2-oxoglutarate + L-glutamine zwitterion + NADPH <-> NADP(+) + 2 L-glutamate  (intracellular)
   Genes: AMBLS11_14615 or AMBLS11_14620 or AMBLS11_08575 or AMBLS11_09380 or AMBLS11_05760

17. L-glutamate:NAD+ oxidoreductase (deaminating), EC 1.4.1.2, 1.4.1.3, 1.4.1.4
   H2O + NAD(+) + L-glutamate <-> H(+) + NADH(2-) + NH4(+) + 2-oxoglutarate  (intracellular)
   Genes: AMBLS11_09380 or AMBLS11_08575 or AMBLS11_14615 or AMBLS11_14620

18. L-Glutamate:NADP+ oxidoreductase (deaminating), EC 1.4.1.13, 1.4.1.2, 1.4.1.3, 1.4.1.4
   H2O + NADP(+) + L-glutamate <-> H(+) + NH4(+) + 2-oxoglutarate + NADPH  (intracellular)
   Genes: AMBLS11_08575 or AMBLS11_09380 or AMBLS11_14615 or AMBLS11_14620

19. L-Aspartate:2-oxoglutarate aminotransferase, EC 2.6.1.1
   oxaloacetate + L-glutamate <-> 2-oxoglutarate + L-aspartate(1-)  (intracellular)
   Genes: AMBLS11_10550

20. L-Citrulline:L-aspartate ligase (AMP-forming), EC 6.3.4.5
   H(+) + diphosphate(3-) + AMP + (N(omega)-L-arginino)succinate(1-) <-> L-citrulline zwitterion + ATP + L-aspartate(1-)  (intracellular)
   Genes: AMBLS11_02095

21. L-alanine:oxaloacetate aminotransferase, EC 2.6.1.12
   pyruvate + L-aspartate(1-) <-> L-alanine zwitterion + oxaloacetate  (intracellular)
   Genes: AMBLS11_09310 or AMBLS11_09845 or AMBLS11_10550

22. L-Alanine:glyoxylate aminotransferase, EC 2.6.1.44
   pyruvate + glycine <-> L-alanine zwitterion + glyoxylate  (intracellular)
   Genes: AMBLS11_09310 or AMBLS11_09845 or AMBLS11_10550

23. L-Glutamate:ammonia ligase (ADP-forming), EC 6.3.1.2
   H(+) + L-glutamine zwitterion + ADP + phosphate <-> NH4(+) + ATP + L-glutamate  (intracellular)
   Genes: AMBLS11_14840 or AMBLS11_13040

24. L-glutamate 1-carboxy-lyase (4-aminobutanoate-forming), EC 4.1.1.15, 4.1.1.19
   H(+) + L-glutamate <-> CO(2) + 4-aminobutanoate  (intracellular)
   Genes: AMBLS11_16850

25. L-Glutamine amidohydrolase, EC 1.4.1.13, 1.4.7.1, 3.5.1.2, 3.5.1.38, 4.3.3.6, 6.3.5.4, 6.3.5.5
   H2O + L-glutamine zwitterion <-> NH4(+) + L-glutamate  (intracellular)
   Genes: AMBLS11_13040 or AMBLS11_14840

26. (S)-1-pyrroline-5-carboxylate:NAD+ oxidoreductase, EC 1.5.1.-, 1.5.1.12
   2 H2O + (S)-1-pyrroline-5-carboxylate + NAD(+) <-> H(+) + NADH(2-) + L-glutamate  (intracellular)
   Genes: AMBLS11_02685

27. (S)-1-pyrroline-5-carboxylate:NADP+ oxidoreductase, EC 1.5.1.12
   2 H2O + (S)-1-pyrroline-5-carboxylate + NADP(+) <-> H(+) + NADPH + L-glutamate  (intracellular)
   Genes: AMBLS11_02685

28. L-glutamine:D-fructose-6-phosphate isomerase (deaminating), EC 2.6.1.16
   L-glutamine zwitterion + beta-D-fructofuranose 6-phosphate(2-) <-> 2-ammonio-2-deoxy-D-glucopyranose 6-phosphate(1-) + L-glutamate  (intracellular)
   Genes: AMBLS11_13765 or AMBLS11_17775 or AMBLS11_09590

29. Succinate-semialdehyde:NADP+ oxidoreductase, EC 1.2.1.16, 1.2.1.79
   2 H(+) + succinate(2-) + NADPH <-> 4-oxobutanoate + H2O + NADP(+)  (intracellular)
   Genes: AMBLS11_18295

30. 2-(Nomega-L-arginino)succinate arginine-lyase (fumarate-forming), EC 4.3.2.1
   L-argininium(1+) + fumarate(2-) <-> (N(omega)-L-arginino)succinate(1-)  (intracellular)
   Genes: AMBLS11_02090